Carbon fixation pathways in prokaryotes in Lactobacillus reuteri (strain JCM 1112)
Subsystem of Path2Models BMID000000141335, a genome-scale metabolic model of Lactobacillus reuteri (strain JCM 1112). It holds 18 reactions and 28 genes.
The model assigns no subsystems; reactions are grouped by the KEGG pathway of their KEGG reaction, so a group may be only a fragment of its pathway. Arrows are two-way because the pipeline did not curate directions.

1. Acetyl-CoA:acetyl-CoA C-acetyltransferase (MNXR341_i), EC 2.3.1.16, 2.3.1.9
   CoA + acetoacetyl-CoA(4-) <=> 2 acetyl-CoA(4-)  (intracellular)
   Genes: LAR_0050

2. acetyl-CoA:phosphate acetyltransferase (MNXR4502_i), EC 2.3.1.8
   CoA + acetyl phosphate(2-) <=> acetyl-CoA(4-) + phosphate  (intracellular)
   Genes: LAR_0393 or MetaCyc_GHNR_413_MONOMER

3. Acetyl-CoA:carbon-dioxide ligase (ADP-forming) (MNXR358_i), EC 6.4.1.2
   H(+) + malonyl-CoA(5-) + ADP + phosphate <=> acetyl-CoA(4-) + ATP + bicarbonate  (intracellular)
   Genes: LAR_0918 or LAR_0919 or LAR_0920 or LAR_0922

4. Pyruvate:carbon-dioxide ligase (ADP-forming) (MNXR4112_i), EC 6.4.1.1
   pyruvate + ATP + bicarbonate <=> H(+) + oxaloacetate + ADP + phosphate  (intracellular)
   Genes: MetaCyc_GHNR_976_MONOMER

5. (S)-malate:NAD+ oxidoreductase (MNXR3464_i), EC 1.1.1.299, 1.1.1.37, 1.1.1.38
   H(+) + NADH(2-) + oxaloacetate <=> NAD(+) + (S)-malate  (intracellular)
   Genes: MetaCyc_GHNR_1267_MONOMER

6. (S)-malate hydro-lyase (fumarate-forming) (MNXR2338_i), EC 4.2.1.2
   H2O + fumarate(2-) <=> (S)-malate  (intracellular)
   Genes: LAR_1440 or MetaCyc_GHNR_1521_MONOMER

7. (S)-3-Hydroxybutanoyl-CoA:NAD+ oxidoreductase (MNXR2899_i), EC 1.1.1.157, 1.1.1.211, 1.1.1.35
   H(+) + NADH(2-) + acetoacetyl-CoA(4-) <=> (S)-3-hydroxybutanoyl-CoA(4-) + NAD(+)  (intracellular)
   Genes: LAR_0097

8. 5-methyltetrahydrofolate:NAD+ oxidoreductase (MNXR3644_i), EC 1.5.1.20
   H(+) + NADH(2-) + (6R)-5,10-methylenetetrahydrofolate <=> 5-methyltetrahydrofolate(2-) + NAD(+)  (intracellular)

9. pyruvate:ferredoxin 2-oxidoreductase (CoA-acetylating) (MNXR56605_i), EC 1.2.7.-, 1.2.7.1
   H(+) + CO(2) + reduced ferredoxin + acetyl-CoA(4-) <=> CoA + oxidized ferredoxin + pyruvate  (intracellular)
   Genes: LAR_0608 or LAR_0609 or LAR_0610 or LAR_0611

10. 2-oxoglutarate:ferredoxin oxidoreductase (decarboxylating) (MNXR3972_i), EC 1.2.7.3
   2 H(+) + CO(2) + 2 reduced ferredoxin + succinyl-CoA(5-) <=> CoA + 2 oxidized ferredoxin + 2-oxoglutarate  (intracellular)
   Genes: LAR_0611

11. ATP:pyruvate,water phosphotransferase (MNXR4414_i), EC 2.7.9.2
   H2O + pyruvate + ATP <=> 2 H(+) + AMP + phosphoenolpyruvate + phosphate  (intracellular)
   Genes: LAR_0722

12. (3S)-3-carboxy-3-hydroxypropanoyl-CoA glyoxylate-lyase (acetyl-CoA-forming) (MNXR7109_i), EC 4.1.3.24
   acetyl-CoA(4-) + glyoxylate <=> (S)-malyl-CoA  (intracellular)

13. ATP:acetate phosphotransferase (MNXR390_i), EC 2.7.2.1, 2.7.2.15
   acetyl phosphate(2-) + ADP <=> acetate + ATP  (intracellular)
   Genes: LAR_0543 or LAR_1621 or MetaCyc_GHNR_565_MONOMER or MetaCyc_GHNR_1702_MONOMER

14. Succinate:(acceptor) oxidoreductase (MNXR55430_i), EC 1.3.5.1, 1.3.99.1
   H(+) + succinate(2-) + FAD <=> H(+) + FADH2 + fumarate(2-)  (intracellular)
   Genes: LAR_1439

15. 5,10-methylenetetrahydrofolate:NADP+ oxidoreductase (MNXR3642_i), EC 1.5.1.5
   (6R)-5,10-methylenetetrahydrofolate + NADP(+) <=> (6R)-5,10-methenyltetrahydrofolate + NADPH  (intracellular)
   Genes: LAR_1116 or MetaCyc_GHNR_1176_MONOMER

16. 5,10-Methenyltetrahydrofolate 5-hydrolase (decyclizing) (MNXR3641_i), EC 3.5.4.9, 6.3.4.3
   H2O + (6R)-5,10-methenyltetrahydrofolate <=> H(+) + 10-formyltetrahydrofolate(2-)  (intracellular)
   Genes: LAR_1116 or MetaCyc_GHNR_1176_MONOMER

17. Formate:tetrahydrofolate ligase (ADP-forming) (MNXR2319_i), EC 3.5.4.9, 6.3.4.3
   ATP + formate + (6S)-5,6,7,8-tetrahydrofolate <=> 10-formyltetrahydrofolate(2-) + ADP + phosphate  (intracellular)
   Genes: LAR_0125 or LAR_0137 or LAR_0138 or MetaCyc_GHNR_127_MONOMER

18. citrate hydro-lyase (cis-aconitate-forming) (MNXR443_i), EC 4.2.1.3, 4.2.1.4
   H2O + cis-aconitate(3-) <=> citrate  (intracellular)